One subsystem of AGORA2 Enterococcus faecium E1576, a genome-scale metabolic model of Enterococcus faecium E1576, version 2.01: 9 reactions and 9 genes.

1. acyl-carrier protein synthase, EC 2.7.8.7
   apoprotein + CoA => acyl carrier protein + H+ + adenosine 3,5-bismonophosphate(4-)  (cytosol)
   Genes: OIA_RS10565

2. 2-dehydropantoate 2-reductase, EC 1.1.1.169
   2-Dehydropantoate + H+ + NADPH => NADP+ + (R)-Pantoate  (cytosol)
   Genes: 1138899.3.53.peg

3. Pantothenate Kinase, EC 2.7.1.33
   ATP + (R)-Pantothenate => D-4-Phosphopantothenate + ADP + H+  (cytosol)
   Genes: 1138899.3.788_7.peg

4. Phosphopantothenate-Cysteine Ligase, EC 6.3.2.-, 6.3.2.5
   D-4-Phosphopantothenate + ATP + L-cysteine => N-((R)-4-Phosphopantothenoyl)-L-cysteine + AMP + H+ + Diphosphate  (cytosol)
   Genes: OIA_RS06215 or OIA_RS06220

5. Phosphopantothenoylcysteine Decarboxylase, EC 4.1.1.36
   N-((R)-4-Phosphopantothenoyl)-L-cysteine + H+ => CO2 + Pantetheine 4-phosphate  (cytosol)
   Genes: 1138899.3.93.peg

6. Phosphopantetheine Adenylyltransferase (Ec 2.7.7.3)
   ATP + H+ + Pantetheine 4-phosphate => Dephospho-CoA + Diphosphate  (cytosol)
   Genes: 1138899.3.1441_15.peg

7. Dephospho Coenzyme A Kinase, EC 2.7.1.24
   ATP + Dephospho-CoA => ADP + CoA + H+  (cytosol)
   Genes: 1138899.3.558_12.peg

8. ATP:Pantothenate 4-Phosphotransferase, EC 2.7.1.33
   ATP + pantetheine <=> ADP + H+ + Pantetheine 4-phosphate  (cytosol)
   Genes: 1138899.3.788_7.peg

9. (R)-4-Phosphopantothenate:L-Cysteine Ligase Ec:6.3.2.5
   D-4-Phosphopantothenate + CTP + L-cysteine => N-((R)-4-Phosphopantothenoyl)-L-cysteine + CMP + H+ + Diphosphate  (cytosol)
   Genes: 1138899.3.94.peg

Subsystem: CoA synthesis